One subsystem of Stanieria-Cyanosphaera (paromita98/RECONSTRUCTION-OF-GENOME-SCALE-METABOLIC-MODEL), a genome-scale metabolic model of Stanieria cyanosphaera: 5 reactions and 1 gene.

- NADP + cis-3,4-Leucopelargonidin <=> H+ + NADPH + Aromadendrin in the cytosol. cis-3,4-leucopelargonidin:NADP+ 4-oxidoreductase (EC 1.1.1.219), encoded by NC_019748_1_3128387_3129316.
- NADP + Resivit <=> H+ + NADPH + Taxifolin in the cytosol. leucocyanidin:NADP+ 4-oxidoreductase (EC 1.1.1.219), encoded by NC_019748_1_3128387_3129316.
- NADP + Leucodelphinidin <=> H+ + NADPH + Ampelopsin in the cytosol. leucodelphinidin:NADP+ 4-oxidoreductase (EC 1.1.1.219), encoded by NC_019748_1_3128387_3129316.
- NADP + 5-Deoxyleucopelargonidin <=> H+ + NADPH + Garbanzol in the cytosol. 5-deoxyleucopelargonidin:NADP+ 4-oxidoreductase (EC 1.1.1.219), encoded by NC_019748_1_3128387_3129316.
- NADP + Fisetinin-3,4-diol <=> H+ + NADPH + Fustin in the cytosol. 5-deoxyleucocyanidin:NADP+ 4-oxidoreductase (EC 1.1.1.219), encoded by NC_019748_1_3128387_3129316.

Subsystem: leucodelphinidin biosynthesis